Pentose and glucuronate interconversions in Sebaldella termitidis (strain ATCC 33386 / NCTC 11300)
Subsystem of Path2Models BMID000000141070, a genome-scale metabolic model of Sebaldella termitidis (strain ATCC 33386 / NCTC 11300). It holds 18 reactions and 41 genes.
The model assigns no subsystems; reactions are grouped by the KEGG pathway of their KEGG reaction, so a group may be only a fragment of its pathway. Arrows are two-way because the pipeline did not curate directions.

reaction | equation | compartment | EC | gene rule | PMID
D-Ribulose-5-phosphate 3-epimerase | D-xylulose 5-phosphate(2-) <-> D-ribulose 5-phosphate(2-) | intracellular | 5.1.3.1 | Sterm_2043 or Sterm_3837 or Sterm_4126 or MetaCyc_GHLD_2053_MONOMER or MetaCyc_GHLD_3072_MONOMER or MetaCyc_GHLD_3793_MONOMER or MetaCyc_GHLD_3882_MONOMER or MetaCyc_GHLD_4177_MONOMER | -
3-dehydro-L-gulonate-6-phosphate carboxy-lyase | H(+) + 3-dehydro-L-gulonate 6-phosphate <-> L-xylulose 5-phosphate(2-) + CO(2) | intracellular | 4.1.1.85 | Sterm_0127 or Sterm_0145 or MetaCyc_GHLD_127_MONOMER or MetaCyc_GHLD_145_MONOMER | -
L-ribulose-5-phosphate 3-epimerase | L-xylulose 5-phosphate(2-) <-> L-ribulose 5-phosphate(2-) | intracellular | 5.-.-.-, 5.1.3.1, 5.1.3.22 | Sterm_0146 or MetaCyc_GHLD_126_MONOMER or MetaCyc_GHLD_146_MONOMER | -
L-ribulose-5-phosphate 4-epimerase | D-xylulose 5-phosphate(2-) <-> L-ribulose 5-phosphate(2-) | intracellular | 5.1.3.4 | Sterm_0035 or Sterm_0125 or Sterm_0147 or MetaCyc_GHLD_125_MONOMER or MetaCyc_GHLD_147_MONOMER or MetaCyc_GHLD_35_MONOMER | -
ATP:D-xylulose 5-phosphotransferase | H(+) + D-xylulose 5-phosphate(2-) + ADP <-> ATP + D-Xylulose | intracellular | 2.7.1.17 | Sterm_3038 | -
D-xylose aldose-ketose-isomerase | D-xylose <-> D-Xylulose | intracellular | 5.3.1.5 | Sterm_0272 or Sterm_3039 | -
UTP:alpha-D-glucose-1-phosphate uridylyltransferase | H(+) + diphosphate(3-) + UDP-D-glucose(2-) <-> H(+) + UTP (3-) + alpha-D-glucose 1-phosphate(2-) | intracellular | 2.7.7.9 | Sterm_2400 or MetaCyc_GHLD_2411_MONOMER | -
D-glucuronate aldose-ketose-isomerase | D-glucopyranuronate <-> D-fructuronate | intracellular | 5.3.1.12 | Sterm_0693 | -
D-Galacturonate aldose-ketose-isomerase | D-Tagaturonate <-> alpha-D-galacturonate | intracellular | 5.3.1.12 | Sterm_0693 | -
5-Dehydro-4-deoxy-D-glucuronate ketol-isomerase | 5-dehydro-4-deoxy-D-glucuronate <-> 3-deoxy-D-glycero-hexo-2,5-diulosonate | intracellular | 5.3.1.17 | Sterm_0670 or MetaCyc_GHLD_677_MONOMER | -
2-Dehydro-3-deoxy-D-gluconate:NAD+ 5-oxidoreductase | H(+) + NADH(2-) + 3-deoxy-D-glycero-hexo-2,5-diulosonate <-> 2-dehydro-3-deoxy-D-gluconate + NAD(+) | intracellular | 1.1.1.125, 1.1.1.127 | Sterm_0669 or MetaCyc_GHLD_676_MONOMER | -
D-mannonate hydro-lyase | H2O + 2-dehydro-3-deoxy-D-gluconate <-> D-mannonate | intracellular | 4.2.1.8 | Sterm_4047 or MetaCyc_GHLD_4097_MONOMER | -
D-altronate hydro-lyase (2-dehydro-3-deoxy-D-gluconate-forming) | H2O + 2-dehydro-3-deoxy-D-gluconate <-> D-altronate | intracellular | 4.2.1.7 | Sterm_0691 or MetaCyc_GHLD_698_MONOMER | -
D-Altronate:NAD+ 3-oxidoreductase | H(+) + NADH(2-) + D-Tagaturonate <-> D-altronate + NAD(+) | intracellular | 1.1.1.57, 1.1.1.58 | Sterm_0701 | -
UDP-glucose:NAD+ 6-oxidoreductase | H2O + UDP-D-glucose(2-) + 2 NAD(+) <-> 3 H(+) + 2 NADH(2-) + UDP-alpha-D-glucuronate(3-) | intracellular | 1.1.1.22 | Sterm_3094 or MetaCyc_GHLD_3120_MONOMER | -
ATP:L-xylulose 1-phosphotransferase | ATP + L-Xylulose <-> ADP + L-Xylulose 1-phosphate | intracellular | 2.7.1.5 | Sterm_3788 | -
L-xylulose 1-phosphate glycolaldehyde-lyase (glycerone-phosphate-forming) | H(+) + glycolaldehyde + glycerone phosphate <-> L-Xylulose 1-phosphate | intracellular | 4.1.2.19 | Sterm_3785 | -
L-Arabitol:NADP+ 1-oxidoreductase | H(+) + L-arabinopyranose + NADPH <-> NADP(+) + L-arabinitol | intracellular | 1.1.1.21 | MetaCyc_GHLD_3854_MONOMER | -

Genes: Sterm_2043, Sterm_3837, Sterm_4126, MetaCyc_GHLD_2053_MONOMER, MetaCyc_GHLD_3072_MONOMER, MetaCyc_GHLD_3793_MONOMER, MetaCyc_GHLD_3882_MONOMER, MetaCyc_GHLD_4177_MONOMER, Sterm_0127, Sterm_0145, MetaCyc_GHLD_127_MONOMER, MetaCyc_GHLD_145_MONOMER, Sterm_0035, Sterm_0125, Sterm_0147, MetaCyc_GHLD_125_MONOMER, MetaCyc_GHLD_147_MONOMER, MetaCyc_GHLD_35_MONOMER, Sterm_0146, MetaCyc_GHLD_126_MONOMER, MetaCyc_GHLD_146_MONOMER, Sterm_3038, Sterm_0272, Sterm_3039, Sterm_2400, MetaCyc_GHLD_2411_MONOMER, Sterm_3094, MetaCyc_GHLD_3120_MONOMER, Sterm_0693, Sterm_4047, MetaCyc_GHLD_4097_MONOMER, Sterm_0691, MetaCyc_GHLD_698_MONOMER, Sterm_0701, Sterm_0670, MetaCyc_GHLD_677_MONOMER, Sterm_0669, MetaCyc_GHLD_676_MONOMER, Sterm_3788, Sterm_3785, MetaCyc_GHLD_3854_MONOMER